Exopolysaccharide biosynthesis - Burkholderia thailandensis MSMB59
KEGG pathway btv00543
Organism: Burkholderia thailandensis MSMB59 (Prokaryotes > Bacteria > Betaproteobacteria > Burkholderia)
Genes are placed on KEGG's reference pathway by orthology. The organism may not use every step.
Only part of this genome's gene assignments is listed here.
Class: Metabolism > Glycan biosynthesis and metabolism

Extracellular polysaccharides or exopolysaccharides (EPS) are diverse macromolecules synthesized by microorganisms and secreted into the surrounding environment. Major parts of biofilms for bacterial communities are formed by exopolysaccharides, such as colonic acid, alginate, Psl polysaccharide, poly-N-acetyl-glucosamine and vibrio polysaccharide. Other examples of EPSs include amylovoran and stewartan in plant-pathogenic bacteria, as well as industrially used xanthan.

## Genes
cysE (BTHA_1775): serine O-acetyltransferase [K00640; EC 2.3.1.30]
BTHA_5054: serine O-acetyltransferase [K00640; EC 2.3.1.30]
BTHA_1141: putative colanic acid biosynthesis acetyltransferase WcaB [K03819; EC 2.3.1.-]
